Lysine Biosynthesis DAP Pathway in Leifsonia xyli subsp. xyli str. CTCB07
Subsystem of Leifsonia_xyli_subsp._xyli_str._CTCB07_SEED_model (yw595/SEED), a genome-scale metabolic model of Leifsonia xyli subsp. xyli str. CTCB07. It holds 7 reactions and 7 genes.

1. N-Succinyl-LL-2,6-diaminoheptanedioate amidohydrolase (rxn01973), EC 3.5.1.18
   H2O + N-Succinyl-L-2,6-diaminopimelate ⇌ Succinate + LL-2,6-Diaminopimelate  (cytosol)
   Genes: peg.270

2. LL-2,6-Diaminoheptanedioate 2-epimerase (rxn01974), EC 5.1.1.7
   LL-2,6-Diaminopimelate ⇌ meso-2,6-Diaminopimelate  (cytosol)
   Genes: peg.629

3. meso-2,6-Diaminoheptanedioate carboxy-lyase (rxn00313), EC 4.1.1.20
   H+ + meso-2,6-Diaminopimelate → CO2 + L-Lysine  (cytosol)
   Genes: peg.94

4. Succinyl-CoA:2,3,4,5-tetrahydropyridine-2,6-dicarboxylate (rxn03031), EC 2.3.1.117
   H2O + Succinyl-CoA + tetrahydrodipicolinate ⇌ CoA + N-Succinyl-L-2-amino-6-oxopimelate  (cytosol)
   Genes: peg.269

5. N-Succinyl-L-2,6-diaminoheptanedioate:2-ocoglytarate (rxn03087), EC 2.6.1.17
   2-Oxoglutarate + N-Succinyl-L-2,6-diaminopimelate ⇌ L-Glutamate + N-Succinyl-L-2-amino-6-oxopimelate  (cytosol)
   Genes: peg.674

6. 2,3,4,5-Tetrahydrodipicolinate:NADP+ oxidoreductase (rxn02929), EC 1.3.1.26
   NADP + tetrahydrodipicolinate ⇌ NADPH + H+ + Dihydrodipicolinate  (cytosol)
   Genes: peg.668

7. L-Aspartate-4-semialdehyde hydro-lyase (adding pyruvate and (rxn01644), EC 4.2.1.52
   Pyruvate + L-Aspartate4-semialdehyde → 2 H2O + H+ + Dihydrodipicolinate  (cytosol)
   Genes: peg.382